One subsystem of ecModel_batch (SysBioChalmers/EnzymeConstrained_humanModels), a genome-scale metabolic model of Homo sapiens: 960 reactions and 115 genes (part 1 of 5).

1. HMR_1287, EC 1.14.13.34
   H+ + leukotriene E4 + NADPH + O2 -> 20-hydroxy-LTE4 + H2O + NADP+  (peroxisome)

2. (No1)
   20-hydroxy-LTE4 [peroxisome] + NAD+ [peroxisome] + 1.5288e-07 prot_P11766 [extracellular] -> 20-oxo-LTE4 [peroxisome] + H+ [peroxisome] + NADH [peroxisome]
   Genes: ADH5

3. (arm)
   20-oxo-LTE4 + H2O + NAD+ -> pmet_HMR_1289  (peroxisome)
   Genes: ALDH3A2 or ALDH2 or ALDH1B1 or ALDH9A1

4. (No1)
   7.9365e-05 prot_P51648 [extracellular] + pmet_HMR_1289 [peroxisome] -> 20-COOH-LTE4 [peroxisome] + 2 H+ [peroxisome] + NADH [peroxisome]
   Genes: ALDH3A2

5. (reversible) (arm)
   20-COOH-LTE4 + ATP + CoA -> pmet_HMR_1290_REV  (peroxisome)
   Genes: ACSL4 or ACSL3 or SLC27A2 or ACSL1 or ACSL5

6. (reversible) (No1)
   0.0095785 prot_O60488 [extracellular] + pmet_HMR_1290_REV [peroxisome] -> 20-COOH-LTE4-CoA [peroxisome] + AMP [peroxisome] + PPi [peroxisome]
   Genes: ACSL4

7. (arm)
   20-COOH-LTE4-CoA + AMP + PPi -> pmet_HMR_1290  (peroxisome)
   Genes: ACSL4 or ACSL3 or SLC27A2 or ACSL1 or ACSL5

8. (No1)
   0.00023148 prot_O60488 [extracellular] + pmet_HMR_1290 [peroxisome] -> 20-COOH-LTE4 [peroxisome] + ATP [peroxisome] + CoA [peroxisome]
   Genes: ACSL4

9. (No2)
   0.00023148 prot_O95573 [extracellular] + pmet_HMR_1290 [peroxisome] -> 20-COOH-LTE4 [peroxisome] + ATP [peroxisome] + CoA [peroxisome]
   Genes: ACSL3

10. (No3)
   0.00023148 prot_O14975 [extracellular] + pmet_HMR_1290 [peroxisome] -> 20-COOH-LTE4 [peroxisome] + ATP [peroxisome] + CoA [peroxisome]
   Genes: SLC27A2

11. (No4)
   0.00023148 prot_P33121 [extracellular] + pmet_HMR_1290 [peroxisome] -> 20-COOH-LTE4 [peroxisome] + ATP [peroxisome] + CoA [peroxisome]
   Genes: ACSL1

12. (No5)
   0.00023148 prot_Q9ULC5 [extracellular] + pmet_HMR_1290 [peroxisome] -> 20-COOH-LTE4 [peroxisome] + ATP [peroxisome] + CoA [peroxisome]
   Genes: ACSL5

13. (arm)
   20-COOH-LTE4-CoA + O2 -> pmet_HMR_1291  (peroxisome)
   Genes: ACOX3 or ACOX1

14. (No1)
   12.8601 prot_O15254 [extracellular] + pmet_HMR_1291 [peroxisome] -> (18E)-20-oxo-20-CoA-LTE4 [peroxisome] + H2O2 [peroxisome]
   Genes: ACOX3

15. (No1)
   (18E)-20-oxo-20-CoA-LTE4 [peroxisome] + H2O [peroxisome] + 1.5288e-07 prot_P40939 [extracellular] + 1.5288e-07 prot_Q08426 [extracellular] + 1.5288e-07 prot_O75521 [extracellular] + 1.5288e-07 prot_P42126 [extracellular] -> 18(R)-hydroxy-20-oxo-20-CoA-LTE4 [peroxisome]
   Genes: HADHA and EHHADH and ECI1 and ECI2

16. (No1)
   18(R)-hydroxy-20-oxo-20-CoA-LTE4 [peroxisome] + NAD+ [peroxisome] + 1.5288e-07 prot_Q08426 [extracellular] + 1.5288e-07 prot_P09110 [extracellular] + 1.5288e-07 prot_P51659 [extracellular] -> 20-COOH-18-oxo-LTE4-CoA [peroxisome] + H+ [peroxisome] + NADH [peroxisome]
   Genes: ACAA1 and EHHADH and HSD17B4

17. (No1)
   20-COOH-18-oxo-LTE4-CoA [peroxisome] + CoA [peroxisome] + 1.8769e-05 prot_P09110 [extracellular] + 1.8769e-05 prot_Q9ULV0 [extracellular] -> acetyl-CoA [peroxisome] + omega-COOH-dinor-LTE4-CoA [peroxisome]
   Genes: ACAA1 and MYO5B

18. (arm)
   O2 + omega-COOH-dinor-LTE4-CoA -> pmet_HMR_1296  (peroxisome)
   Genes: ACOX3 or ACOX1

19. (No1)
   12.8601 prot_O15254 [extracellular] + pmet_HMR_1296 [peroxisome] -> 18-COOH-(16E)-dinor-LTE5-CoA [peroxisome] + 7 H+ [peroxisome]
   Genes: ACOX3

20. (reversible) (arm)
   18-COOH-(16E)-dinor-LTE5-CoA + H+ + NADPH -> pmet_HMR_1297_REV  (peroxisome)
   Genes: DECR1 or DECR2

21. (reversible) (No1)
   2.924e-05 prot_Q16698 [extracellular] + pmet_HMR_1297_REV [peroxisome] -> 18-COOH-(15E)-dinor-LTE4-CoA [peroxisome] + NADP+ [peroxisome]
   Genes: DECR1

22. (arm)
   18-COOH-(15E)-dinor-LTE4-CoA + NADP+ -> pmet_HMR_1297  (peroxisome)
   Genes: DECR1 or DECR2

23. (No1)
   6.4094e-05 prot_Q16698 [extracellular] + pmet_HMR_1297 [peroxisome] -> 18-COOH-(16E)-dinor-LTE5-CoA [peroxisome] + H+ [peroxisome] + NADPH [peroxisome]
   Genes: DECR1

24. (No2)
   6.4094e-05 prot_Q9NUI1 [extracellular] + pmet_HMR_1297 [peroxisome] -> 18-COOH-(16E)-dinor-LTE5-CoA [peroxisome] + H+ [peroxisome] + NADPH [peroxisome]
   Genes: DECR2

25. (reversible) (No1)
   18-COOH-(15E)-dinor-LTE4-CoA [peroxisome] + 1.5288e-07 prot_P40939 [extracellular] + 1.5288e-07 prot_Q08426 [extracellular] + 1.5288e-07 prot_O75521 [extracellular] + 1.5288e-07 prot_P42126 [extracellular] -> 16e-18-oxo-18-CoA-dinor-LTE4 [peroxisome]
   Genes: HADHA and EHHADH and ECI1 and ECI2

26. (No1)
   16e-18-oxo-18-CoA-dinor-LTE4 [peroxisome] + 1.5288e-07 prot_P40939 [extracellular] + 1.5288e-07 prot_Q08426 [extracellular] + 1.5288e-07 prot_O75521 [extracellular] + 1.5288e-07 prot_P42126 [extracellular] -> 18-COOH-(15E)-dinor-LTE4-CoA [peroxisome]
   Genes: HADHA and EHHADH and ECI1 and ECI2

27. (No1)
   16e-18-oxo-18-CoA-dinor-LTE4 [peroxisome] + H2O [peroxisome] + 1.5288e-07 prot_P40939 [extracellular] + 1.5288e-07 prot_Q08426 [extracellular] + 1.5288e-07 prot_O75521 [extracellular] + 1.5288e-07 prot_P42126 [extracellular] -> 16(S)-hydroxy-18-oxo-18-CoA-LTE4 [peroxisome]
   Genes: HADHA and EHHADH and ECI1 and ECI2

28. (No1)
   16(S)-hydroxy-18-oxo-18-CoA-LTE4 [peroxisome] + NAD+ [peroxisome] + 1.5288e-07 prot_Q08426 [extracellular] + 1.5288e-07 prot_P09110 [extracellular] + 1.5288e-07 prot_P51659 [extracellular] -> 16,18-oxo-18-CoA-dinor-LTE4 [peroxisome] + H+ [peroxisome] + NADH [peroxisome]
   Genes: ACAA1 and EHHADH and HSD17B4

29. (No1)
   16e-18-oxo-18-CoA-dinor-LTE4 [peroxisome] + CoA [peroxisome] + 1.8769e-05 prot_P09110 [extracellular] + 1.8769e-05 prot_Q9ULV0 [extracellular] -> acetyl-CoA [peroxisome] + 5 H+ [peroxisome] + omega-COOH-tetranor-LTE3-CoA [peroxisome]
   Genes: ACAA1 and MYO5B

30. (arm)
   5 H+ + O2 + omega-COOH-tetranor-LTE3-CoA -> pmet_HMR_1303  (peroxisome)
   Genes: ACOX3 or ACOX1

31. (No1)
   12.8601 prot_O15254 [extracellular] + pmet_HMR_1303 [peroxisome] -> (13E)-tetranor-16-oxo-16-CoA-LTE4 [peroxisome] + H2O2 [peroxisome]
   Genes: ACOX3

32. (arm)
   (13E)-tetranor-16-oxo-16-CoA-LTE4 + H2O -> pmet_HMR_1304  (peroxisome)
   Genes: ACOT7 or ACOT2 or ACOT1

33. (No1)
   8.4175e-07 prot_O00154 [extracellular] + pmet_HMR_1304 [peroxisome] -> (13E)-tetranor-16-carboxy-LTE4 [peroxisome] + CoA [peroxisome] + H+ [peroxisome]
   Genes: ACOT7

34. (No2)
   8.4175e-07 prot_P49753 [extracellular] + pmet_HMR_1304 [peroxisome] -> (13E)-tetranor-16-carboxy-LTE4 [peroxisome] + CoA [peroxisome] + H+ [peroxisome]
   Genes: ACOT2

35. (No3)
   8.4175e-07 prot_Q86TX2 [extracellular] + pmet_HMR_1304 [peroxisome] -> (13E)-tetranor-16-carboxy-LTE4 [peroxisome] + CoA [peroxisome] + H+ [peroxisome]
   Genes: ACOT1

36. (No2)
   12.8601 prot_Q15067 [extracellular] + pmet_HMR_1303 [peroxisome] -> (13E)-tetranor-16-oxo-16-CoA-LTE4 [peroxisome] + H2O2 [peroxisome]
   Genes: ACOX1

37. (reversible) (No2)
   2.924e-05 prot_Q9NUI1 [extracellular] + pmet_HMR_1297_REV [peroxisome] -> 18-COOH-(15E)-dinor-LTE4-CoA [peroxisome] + NADP+ [peroxisome]
   Genes: DECR2

38. (No2)
   12.8601 prot_Q15067 [extracellular] + pmet_HMR_1296 [peroxisome] -> 18-COOH-(16E)-dinor-LTE5-CoA [peroxisome] + 7 H+ [peroxisome]
   Genes: ACOX1

39. (reversible) (arm)
   H2O + omega-COOH-dinor-LTE4-CoA -> pmet_HMR_1295_REV  (peroxisome)
   Genes: ACOT7 or ACOT2 or ACOT1

40. (reversible) (No1)
   8.4175e-07 prot_O00154 [extracellular] + pmet_HMR_1295_REV [peroxisome] -> 18-COOH-LTE4 [peroxisome] + CoA [peroxisome] + H+ [peroxisome]
   Genes: ACOT7

41. (arm)
   18-COOH-LTE4 + CoA + H+ -> pmet_HMR_1295  (peroxisome)
   Genes: ACOT7 or ACOT2 or ACOT1

42. (No1)
   8.4175e-07 prot_O00154 [extracellular] + pmet_HMR_1295 [peroxisome] -> H2O [peroxisome] + omega-COOH-dinor-LTE4-CoA [peroxisome]
   Genes: ACOT7

43. (No2)
   8.4175e-07 prot_P49753 [extracellular] + pmet_HMR_1295 [peroxisome] -> H2O [peroxisome] + omega-COOH-dinor-LTE4-CoA [peroxisome]
   Genes: ACOT2

44. (No3)
   8.4175e-07 prot_Q86TX2 [extracellular] + pmet_HMR_1295 [peroxisome] -> H2O [peroxisome] + omega-COOH-dinor-LTE4-CoA [peroxisome]
   Genes: ACOT1

45. (reversible) (No2)
   8.4175e-07 prot_P49753 [extracellular] + pmet_HMR_1295_REV [peroxisome] -> 18-COOH-LTE4 [peroxisome] + CoA [peroxisome] + H+ [peroxisome]
   Genes: ACOT2

46. (reversible) (No3)
   8.4175e-07 prot_Q86TX2 [extracellular] + pmet_HMR_1295_REV [peroxisome] -> 18-COOH-LTE4 [peroxisome] + CoA [peroxisome] + H+ [peroxisome]
   Genes: ACOT1

47. (No2)
   12.8601 prot_Q15067 [extracellular] + pmet_HMR_1291 [peroxisome] -> (18E)-20-oxo-20-CoA-LTE4 [peroxisome] + H2O2 [peroxisome]
   Genes: ACOX1

48. (reversible) (No2)
   0.0095785 prot_O95573 [extracellular] + pmet_HMR_1290_REV [peroxisome] -> 20-COOH-LTE4-CoA [peroxisome] + AMP [peroxisome] + PPi [peroxisome]
   Genes: ACSL3

49. (reversible) (No3)
   0.0095785 prot_O14975 [extracellular] + pmet_HMR_1290_REV [peroxisome] -> 20-COOH-LTE4-CoA [peroxisome] + AMP [peroxisome] + PPi [peroxisome]
   Genes: SLC27A2

50. (reversible) (No4)
   0.0095785 prot_P33121 [extracellular] + pmet_HMR_1290_REV [peroxisome] -> 20-COOH-LTE4-CoA [peroxisome] + AMP [peroxisome] + PPi [peroxisome]
   Genes: ACSL1

51. (reversible) (No5)
   0.0095785 prot_Q9ULC5 [extracellular] + pmet_HMR_1290_REV [peroxisome] -> 20-COOH-LTE4-CoA [peroxisome] + AMP [peroxisome] + PPi [peroxisome]
   Genes: ACSL5

52. (No2)
   7.9365e-05 prot_P05091 [extracellular] + pmet_HMR_1289 [peroxisome] -> 20-COOH-LTE4 [peroxisome] + 2 H+ [peroxisome] + NADH [peroxisome]
   Genes: ALDH2

53. (No3)
   7.9365e-05 prot_P30837 [extracellular] + pmet_HMR_1289 [peroxisome] -> 20-COOH-LTE4 [peroxisome] + 2 H+ [peroxisome] + NADH [peroxisome]
   Genes: ALDH1B1

54. (No4)
   7.9365e-05 prot_P49189 [extracellular] + pmet_HMR_1289 [peroxisome] -> 20-COOH-LTE4 [peroxisome] + 2 H+ [peroxisome] + NADH [peroxisome]
   Genes: ALDH9A1

55. (arm)
   H2O + leukotriene A4 -> pmet_HMR_1080  (cytosol)
   Genes: LTA4H or RNPEP

56. (No1)
   0.00013355 prot_P09960 [extracellular] + pmet_HMR_1080 [cytosol] -> leukotriene B4 [cytosol]
   Genes: LTA4H

57. (arm)
   leukotriene B4 + NAD+ -> pmet_HMR_1100  (cytosol)
   Genes: DHRS4 or CBR3

58. (No1)
   1.1292e-06 prot_Q9BTZ2 [extracellular] + pmet_HMR_1100 [cytosol] -> 12-keto-LTB4 [cytosol] + H+ [cytosol] + NADH [cytosol]
   Genes: DHRS4

59. (arm)
   12-keto-LTB4 + GSH -> pmet_HMR_1119  (cytosol)
   Genes: MGST1 or GSTO2 or GSTP1 or MGST2 or GSTZ1 or GSTM1 or MGST3 or GSTO1 or GSTM4 or GSTA4 or GSTK1 or GSTM2

60. (No1)
   2.0276e-07 prot_P10620 [extracellular] + pmet_HMR_1119 [cytosol] -> 12-oxo-c-LTB3 [cytosol]
   Genes: MGST1

61. (reversible) (arm)
   12-oxo-c-LTB3 -> pmet_HMR_1119_REV  (cytosol)
   Genes: MGST1 or GSTO2 or GSTP1 or MGST2 or GSTZ1 or GSTM1 or MGST3 or GSTO1 or GSTM4 or GSTA4 or GSTK1 or GSTM2

62. (reversible) (No1)
   2.8935e-08 prot_P10620 [extracellular] + pmet_HMR_1119_REV [cytosol] -> 12-keto-LTB4 [cytosol] + GSH [cytosol]
   Genes: MGST1

63. (No1)
   GSH [cytosol] + leukotriene A4 [cytosol] + 2.3148e-05 prot_Q16873 [extracellular] -> leukotriene C4 [cytosol]
   Genes: LTC4S

64. (arm)
   H2O + leukotriene C4 -> pmet_HMR_4796  (cytosol)
   Genes: GGT1 or GGT7 or GGTLC3

65. (No1)
   2.4155e-07 prot_P19440 [extracellular] + pmet_HMR_4796 [cytosol] -> glutamate [cytosol] + LTD4 [cytosol]
   Genes: GGT1

66. (No2)
   2.4155e-07 prot_Q9UJ14 [extracellular] + pmet_HMR_4796 [cytosol] -> glutamate [cytosol] + LTD4 [cytosol]
   Genes: GGT7

67. (No3)
   2.4155e-07 prot_B5MD39 [extracellular] + pmet_HMR_4796 [cytosol] -> glutamate [cytosol] + LTD4 [cytosol]
   Genes: GGTLC3

68. (reversible) (No2)
   2.8935e-08 prot_Q9H4Y5 [extracellular] + pmet_HMR_1119_REV [cytosol] -> 12-keto-LTB4 [cytosol] + GSH [cytosol]
   Genes: GSTO2

69. (reversible) (No3)
   2.8935e-08 prot_P09211 [extracellular] + pmet_HMR_1119_REV [cytosol] -> 12-keto-LTB4 [cytosol] + GSH [cytosol]
   Genes: GSTP1

70. (reversible) (No4)
   2.8935e-08 prot_Q99735 [extracellular] + pmet_HMR_1119_REV [cytosol] -> 12-keto-LTB4 [cytosol] + GSH [cytosol]
   Genes: MGST2

71. (reversible) (No5)
   2.8935e-08 prot_O43708 [extracellular] + pmet_HMR_1119_REV [cytosol] -> 12-keto-LTB4 [cytosol] + GSH [cytosol]
   Genes: GSTZ1

72. (reversible) (No6)
   2.8935e-08 prot_P09488 [extracellular] + pmet_HMR_1119_REV [cytosol] -> 12-keto-LTB4 [cytosol] + GSH [cytosol]
   Genes: GSTM1

73. (reversible) (No7)
   2.8935e-08 prot_O14880 [extracellular] + pmet_HMR_1119_REV [cytosol] -> 12-keto-LTB4 [cytosol] + GSH [cytosol]
   Genes: MGST3

74. (reversible) (No8)
   2.8935e-08 prot_P78417 [extracellular] + pmet_HMR_1119_REV [cytosol] -> 12-keto-LTB4 [cytosol] + GSH [cytosol]
   Genes: GSTO1

75. (reversible) (No9)
   2.8935e-08 prot_Q03013 [extracellular] + pmet_HMR_1119_REV [cytosol] -> 12-keto-LTB4 [cytosol] + GSH [cytosol]
   Genes: GSTM4

76. (reversible) (No10)
   2.8935e-08 prot_O15217 [extracellular] + pmet_HMR_1119_REV [cytosol] -> 12-keto-LTB4 [cytosol] + GSH [cytosol]
   Genes: GSTA4

77. (reversible) (No11)
   2.8935e-08 prot_Q9Y2Q3 [extracellular] + pmet_HMR_1119_REV [cytosol] -> 12-keto-LTB4 [cytosol] + GSH [cytosol]
   Genes: GSTK1

78. (reversible) (No12)
   2.8935e-08 prot_P28161 [extracellular] + pmet_HMR_1119_REV [cytosol] -> 12-keto-LTB4 [cytosol] + GSH [cytosol]
   Genes: GSTM2

79. (reversible) (arm)
   12-oxo-c-LTB3 + H+ + NADPH -> pmet_HMR_1123_REV  (cytosol)
   Genes: DHRS4 or CBR3

80. (reversible) (No1)
   1.5518e-06 prot_Q9BTZ2 [extracellular] + pmet_HMR_1123_REV [cytosol] -> 10,11-dihydro-12R-hydroxy-LTC4 [cytosol] + NADP+ [cytosol]
   Genes: DHRS4

81. (arm)
   10,11-dihydro-12R-hydroxy-LTC4 + NADP+ -> pmet_HMR_1123  (cytosol)
   Genes: DHRS4 or CBR3

82. (No1)
   1.1431e-06 prot_Q9BTZ2 [extracellular] + pmet_HMR_1123 [cytosol] -> 12-oxo-c-LTB3 [cytosol] + H+ [cytosol] + NADPH [cytosol]
   Genes: DHRS4

83. (No2)
   1.1431e-06 prot_O75828 [extracellular] + pmet_HMR_1123 [cytosol] -> 12-oxo-c-LTB3 [cytosol] + H+ [cytosol] + NADPH [cytosol]
   Genes: CBR3

84. (reversible) (No2)
   1.5518e-06 prot_O75828 [extracellular] + pmet_HMR_1123_REV [cytosol] -> 10,11-dihydro-12R-hydroxy-LTC4 [cytosol] + NADP+ [cytosol]
   Genes: CBR3

85. (No2)
   2.0276e-07 prot_Q9H4Y5 [extracellular] + pmet_HMR_1119 [cytosol] -> 12-oxo-c-LTB3 [cytosol]
   Genes: GSTO2

86. (No3)
   2.0276e-07 prot_P09211 [extracellular] + pmet_HMR_1119 [cytosol] -> 12-oxo-c-LTB3 [cytosol]
   Genes: GSTP1

87. (No4)
   2.0276e-07 prot_Q99735 [extracellular] + pmet_HMR_1119 [cytosol] -> 12-oxo-c-LTB3 [cytosol]
   Genes: MGST2

88. (No5)
   2.0276e-07 prot_O43708 [extracellular] + pmet_HMR_1119 [cytosol] -> 12-oxo-c-LTB3 [cytosol]
   Genes: GSTZ1

89. (No6)
   2.0276e-07 prot_P09488 [extracellular] + pmet_HMR_1119 [cytosol] -> 12-oxo-c-LTB3 [cytosol]
   Genes: GSTM1

90. (No7)
   2.0276e-07 prot_O14880 [extracellular] + pmet_HMR_1119 [cytosol] -> 12-oxo-c-LTB3 [cytosol]
   Genes: MGST3

91. (No8)
   2.0276e-07 prot_P78417 [extracellular] + pmet_HMR_1119 [cytosol] -> 12-oxo-c-LTB3 [cytosol]
   Genes: GSTO1

92. (No9)
   2.0276e-07 prot_Q03013 [extracellular] + pmet_HMR_1119 [cytosol] -> 12-oxo-c-LTB3 [cytosol]
   Genes: GSTM4

93. (No10)
   2.0276e-07 prot_O15217 [extracellular] + pmet_HMR_1119 [cytosol] -> 12-oxo-c-LTB3 [cytosol]
   Genes: GSTA4

94. (No11)
   2.0276e-07 prot_Q9Y2Q3 [extracellular] + pmet_HMR_1119 [cytosol] -> 12-oxo-c-LTB3 [cytosol]
   Genes: GSTK1

95. (No12)
   2.0276e-07 prot_P28161 [extracellular] + pmet_HMR_1119 [cytosol] -> 12-oxo-c-LTB3 [cytosol]
   Genes: GSTM2

96. (No2)
   1.1292e-06 prot_O75828 [extracellular] + pmet_HMR_1100 [cytosol] -> 12-keto-LTB4 [cytosol] + H+ [cytosol] + NADH [cytosol]
   Genes: CBR3

97. (No2)
   pmet_HMR_1080 [cytosol] + 1.8643e-05 prot_Q9H4A4 [extracellular] -> leukotriene B4 [cytosol]
   Genes: RNPEP

98. (arm)
   H+ + leukotriene C4 -> pmet_HMR_1084  (extracellular)
   Genes: GGT1 or GGT7

99. (No1)
   2.4155e-07 prot_P19440 + pmet_HMR_1084 -> 5-L-gamma-glutamyl + LTD4  (extracellular)
   Genes: GGT1

100. (No2)
   2.4155e-07 prot_Q9UJ14 + pmet_HMR_1084 -> 5-L-gamma-glutamyl + LTD4  (extracellular)
   Genes: GGT7

101. (arm)
   leukotriene B4 + NAD+ -> pmet_HMR_1101  (mitochondria)
   Genes: DHRS4 or CBR3

102. (No1)
   1.1292e-06 prot_Q9BTZ2 [extracellular] + pmet_HMR_1101 [mitochondria] -> 12-keto-LTB4 [mitochondria] + H+ [mitochondria] + NADH [mitochondria]
   Genes: DHRS4

103. (arm)
   12-keto-LTB4 + GSH -> pmet_HMR_1120  (mitochondria)
   Genes: MGST1 or GSTO2 or GSTP1 or MGST2 or GSTZ1 or GSTM1 or MGST3 or GSTO1 or GSTM4 or GSTA4 or GSTK1 or GSTM2

104. (No1)
   2.0276e-07 prot_P10620 [extracellular] + pmet_HMR_1120 [mitochondria] -> 12-oxo-c-LTB3 [mitochondria]
   Genes: MGST1

105. (reversible) (arm)
   12-oxo-c-LTB3 -> pmet_HMR_1120_REV  (mitochondria)
   Genes: MGST1 or GSTO2 or GSTP1 or MGST2 or GSTZ1 or GSTM1 or MGST3 or GSTO1 or GSTM4 or GSTA4 or GSTK1 or GSTM2

106. (reversible) (No1)
   2.8935e-08 prot_P10620 [extracellular] + pmet_HMR_1120_REV [mitochondria] -> 12-keto-LTB4 [mitochondria] + GSH [mitochondria]
   Genes: MGST1

107. (reversible) (No2)
   2.8935e-08 prot_Q9H4Y5 [extracellular] + pmet_HMR_1120_REV [mitochondria] -> 12-keto-LTB4 [mitochondria] + GSH [mitochondria]
   Genes: GSTO2

108. (reversible) (No3)
   2.8935e-08 prot_P09211 [extracellular] + pmet_HMR_1120_REV [mitochondria] -> 12-keto-LTB4 [mitochondria] + GSH [mitochondria]
   Genes: GSTP1

109. (reversible) (No4)
   2.8935e-08 prot_Q99735 [extracellular] + pmet_HMR_1120_REV [mitochondria] -> 12-keto-LTB4 [mitochondria] + GSH [mitochondria]
   Genes: MGST2

110. (reversible) (No5)
   2.8935e-08 prot_O43708 [extracellular] + pmet_HMR_1120_REV [mitochondria] -> 12-keto-LTB4 [mitochondria] + GSH [mitochondria]
   Genes: GSTZ1

111. (reversible) (No6)
   2.8935e-08 prot_P09488 [extracellular] + pmet_HMR_1120_REV [mitochondria] -> 12-keto-LTB4 [mitochondria] + GSH [mitochondria]
   Genes: GSTM1

112. (reversible) (No7)
   2.8935e-08 prot_O14880 [extracellular] + pmet_HMR_1120_REV [mitochondria] -> 12-keto-LTB4 [mitochondria] + GSH [mitochondria]
   Genes: MGST3

113. (reversible) (No8)
   2.8935e-08 prot_P78417 [extracellular] + pmet_HMR_1120_REV [mitochondria] -> 12-keto-LTB4 [mitochondria] + GSH [mitochondria]
   Genes: GSTO1

114. (reversible) (No9)
   2.8935e-08 prot_Q03013 [extracellular] + pmet_HMR_1120_REV [mitochondria] -> 12-keto-LTB4 [mitochondria] + GSH [mitochondria]
   Genes: GSTM4

115. (reversible) (No10)
   2.8935e-08 prot_O15217 [extracellular] + pmet_HMR_1120_REV [mitochondria] -> 12-keto-LTB4 [mitochondria] + GSH [mitochondria]
   Genes: GSTA4

116. (reversible) (No11)
   2.8935e-08 prot_Q9Y2Q3 [extracellular] + pmet_HMR_1120_REV [mitochondria] -> 12-keto-LTB4 [mitochondria] + GSH [mitochondria]
   Genes: GSTK1

117. (reversible) (No12)
   2.8935e-08 prot_P28161 [extracellular] + pmet_HMR_1120_REV [mitochondria] -> 12-keto-LTB4 [mitochondria] + GSH [mitochondria]
   Genes: GSTM2

118. (reversible) (arm)
   12-oxo-c-LTB3 + H+ + NADPH -> pmet_HMR_1124_REV  (mitochondria)
   Genes: DHRS4 or CBR3

119. (reversible) (No1)
   1.5518e-06 prot_Q9BTZ2 [extracellular] + pmet_HMR_1124_REV [mitochondria] -> 10,11-dihydro-12R-hydroxy-LTC4 [mitochondria] + NADP+ [mitochondria]
   Genes: DHRS4

120. (arm)
   10,11-dihydro-12R-hydroxy-LTC4 + NADP+ -> pmet_HMR_1124  (mitochondria)
   Genes: DHRS4 or CBR3

121. (No1)
   1.1431e-06 prot_Q9BTZ2 [extracellular] + pmet_HMR_1124 [mitochondria] -> 12-oxo-c-LTB3 [mitochondria] + H+ [mitochondria] + NADPH [mitochondria]
   Genes: DHRS4

122. (No2)
   1.1431e-06 prot_O75828 [extracellular] + pmet_HMR_1124 [mitochondria] -> 12-oxo-c-LTB3 [mitochondria] + H+ [mitochondria] + NADPH [mitochondria]
   Genes: CBR3

123. (reversible) (No2)
   1.5518e-06 prot_O75828 [extracellular] + pmet_HMR_1124_REV [mitochondria] -> 10,11-dihydro-12R-hydroxy-LTC4 [mitochondria] + NADP+ [mitochondria]
   Genes: CBR3

124. (No2)
   2.0276e-07 prot_Q9H4Y5 [extracellular] + pmet_HMR_1120 [mitochondria] -> 12-oxo-c-LTB3 [mitochondria]
   Genes: GSTO2

125. (No3)
   2.0276e-07 prot_P09211 [extracellular] + pmet_HMR_1120 [mitochondria] -> 12-oxo-c-LTB3 [mitochondria]
   Genes: GSTP1

126. (No4)
   2.0276e-07 prot_Q99735 [extracellular] + pmet_HMR_1120 [mitochondria] -> 12-oxo-c-LTB3 [mitochondria]
   Genes: MGST2

127. (No5)
   2.0276e-07 prot_O43708 [extracellular] + pmet_HMR_1120 [mitochondria] -> 12-oxo-c-LTB3 [mitochondria]
   Genes: GSTZ1

128. (No6)
   2.0276e-07 prot_P09488 [extracellular] + pmet_HMR_1120 [mitochondria] -> 12-oxo-c-LTB3 [mitochondria]
   Genes: GSTM1

129. (No7)
   2.0276e-07 prot_O14880 [extracellular] + pmet_HMR_1120 [mitochondria] -> 12-oxo-c-LTB3 [mitochondria]
   Genes: MGST3

130. (No8)
   2.0276e-07 prot_P78417 [extracellular] + pmet_HMR_1120 [mitochondria] -> 12-oxo-c-LTB3 [mitochondria]
   Genes: GSTO1

131. (No9)
   2.0276e-07 prot_Q03013 [extracellular] + pmet_HMR_1120 [mitochondria] -> 12-oxo-c-LTB3 [mitochondria]
   Genes: GSTM4

132. (No10)
   2.0276e-07 prot_O15217 [extracellular] + pmet_HMR_1120 [mitochondria] -> 12-oxo-c-LTB3 [mitochondria]
   Genes: GSTA4

133. (No11)
   2.0276e-07 prot_Q9Y2Q3 [extracellular] + pmet_HMR_1120 [mitochondria] -> 12-oxo-c-LTB3 [mitochondria]
   Genes: GSTK1

134. (No12)
   2.0276e-07 prot_P28161 [extracellular] + pmet_HMR_1120 [mitochondria] -> 12-oxo-c-LTB3 [mitochondria]
   Genes: GSTM2

135. (No2)
   1.1292e-06 prot_O75828 [extracellular] + pmet_HMR_1101 [mitochondria] -> 12-keto-LTB4 [mitochondria] + H+ [mitochondria] + NADH [mitochondria]
   Genes: CBR3

136. (arm)
   leukotriene B4 + NADP+ -> pmet_HMR_1102  (mitochondria)
   Genes: DHRS4 or CBR3

137. (No1)
   1.1431e-06 prot_Q9BTZ2 [extracellular] + pmet_HMR_1102 [mitochondria] -> 12-keto-LTB4 [mitochondria] + H+ [mitochondria] + NADPH [mitochondria]
   Genes: DHRS4

138. (No2)
   1.1431e-06 prot_O75828 [extracellular] + pmet_HMR_1102 [mitochondria] -> 12-keto-LTB4 [mitochondria] + H+ [mitochondria] + NADPH [mitochondria]
   Genes: CBR3

139. (arm)
   leukotriene B4 + NAD+ -> pmet_HMR_1103  (endoplasmic reticulum)
   Genes: DHRS4 or CBR3

140. (No1)
   1.1292e-06 prot_Q9BTZ2 [extracellular] + pmet_HMR_1103 [endoplasmic reticulum] -> 12-keto-LTB4 [endoplasmic reticulum] + H+ [endoplasmic reticulum] + NADH [endoplasmic reticulum]
   Genes: DHRS4

141. (arm)
   12-keto-LTB4 + GSH -> pmet_HMR_1121  (endoplasmic reticulum)
   Genes: MGST1 or GSTO2 or GSTP1 or MGST2 or GSTZ1 or GSTM1 or MGST3 or GSTO1 or GSTM4 or GSTA4 or GSTK1 or GSTM2

142. (No1)
   2.0276e-07 prot_P10620 [extracellular] + pmet_HMR_1121 [endoplasmic reticulum] -> 12-oxo-c-LTB3 [endoplasmic reticulum]
   Genes: MGST1

143. (reversible) (arm)
   12-oxo-c-LTB3 -> pmet_HMR_1121_REV  (endoplasmic reticulum)
   Genes: MGST1 or GSTO2 or GSTP1 or MGST2 or GSTZ1 or GSTM1 or MGST3 or GSTO1 or GSTM4 or GSTA4 or GSTK1 or GSTM2

144. (reversible) (No1)
   2.8935e-08 prot_P10620 [extracellular] + pmet_HMR_1121_REV [endoplasmic reticulum] -> 12-keto-LTB4 [endoplasmic reticulum] + GSH [endoplasmic reticulum]
   Genes: MGST1

145. (reversible) (No2)
   2.8935e-08 prot_Q9H4Y5 [extracellular] + pmet_HMR_1121_REV [endoplasmic reticulum] -> 12-keto-LTB4 [endoplasmic reticulum] + GSH [endoplasmic reticulum]
   Genes: GSTO2

146. (reversible) (No3)
   2.8935e-08 prot_P09211 [extracellular] + pmet_HMR_1121_REV [endoplasmic reticulum] -> 12-keto-LTB4 [endoplasmic reticulum] + GSH [endoplasmic reticulum]
   Genes: GSTP1

147. (reversible) (No4)
   2.8935e-08 prot_Q99735 [extracellular] + pmet_HMR_1121_REV [endoplasmic reticulum] -> 12-keto-LTB4 [endoplasmic reticulum] + GSH [endoplasmic reticulum]
   Genes: MGST2

148. (reversible) (No5)
   2.8935e-08 prot_O43708 [extracellular] + pmet_HMR_1121_REV [endoplasmic reticulum] -> 12-keto-LTB4 [endoplasmic reticulum] + GSH [endoplasmic reticulum]
   Genes: GSTZ1

149. (reversible) (No6)
   2.8935e-08 prot_P09488 [extracellular] + pmet_HMR_1121_REV [endoplasmic reticulum] -> 12-keto-LTB4 [endoplasmic reticulum] + GSH [endoplasmic reticulum]
   Genes: GSTM1

150. (reversible) (No7)
   2.8935e-08 prot_O14880 [extracellular] + pmet_HMR_1121_REV [endoplasmic reticulum] -> 12-keto-LTB4 [endoplasmic reticulum] + GSH [endoplasmic reticulum]
   Genes: MGST3

151. (reversible) (No8)
   2.8935e-08 prot_P78417 [extracellular] + pmet_HMR_1121_REV [endoplasmic reticulum] -> 12-keto-LTB4 [endoplasmic reticulum] + GSH [endoplasmic reticulum]
   Genes: GSTO1

152. (reversible) (No9)
   2.8935e-08 prot_Q03013 [extracellular] + pmet_HMR_1121_REV [endoplasmic reticulum] -> 12-keto-LTB4 [endoplasmic reticulum] + GSH [endoplasmic reticulum]
   Genes: GSTM4

153. (reversible) (No10)
   2.8935e-08 prot_O15217 [extracellular] + pmet_HMR_1121_REV [endoplasmic reticulum] -> 12-keto-LTB4 [endoplasmic reticulum] + GSH [endoplasmic reticulum]
   Genes: GSTA4

154. (reversible) (No11)
   2.8935e-08 prot_Q9Y2Q3 [extracellular] + pmet_HMR_1121_REV [endoplasmic reticulum] -> 12-keto-LTB4 [endoplasmic reticulum] + GSH [endoplasmic reticulum]
   Genes: GSTK1

155. (reversible) (No12)
   2.8935e-08 prot_P28161 [extracellular] + pmet_HMR_1121_REV [endoplasmic reticulum] -> 12-keto-LTB4 [endoplasmic reticulum] + GSH [endoplasmic reticulum]
   Genes: GSTM2

156. (No2)
   2.0276e-07 prot_Q9H4Y5 [extracellular] + pmet_HMR_1121 [endoplasmic reticulum] -> 12-oxo-c-LTB3 [endoplasmic reticulum]
   Genes: GSTO2

157. (No3)
   2.0276e-07 prot_P09211 [extracellular] + pmet_HMR_1121 [endoplasmic reticulum] -> 12-oxo-c-LTB3 [endoplasmic reticulum]
   Genes: GSTP1

158. (No4)
   2.0276e-07 prot_Q99735 [extracellular] + pmet_HMR_1121 [endoplasmic reticulum] -> 12-oxo-c-LTB3 [endoplasmic reticulum]
   Genes: MGST2

159. (No5)
   2.0276e-07 prot_O43708 [extracellular] + pmet_HMR_1121 [endoplasmic reticulum] -> 12-oxo-c-LTB3 [endoplasmic reticulum]
   Genes: GSTZ1

160. (No6)
   2.0276e-07 prot_P09488 [extracellular] + pmet_HMR_1121 [endoplasmic reticulum] -> 12-oxo-c-LTB3 [endoplasmic reticulum]
   Genes: GSTM1

161. (No7)
   2.0276e-07 prot_O14880 [extracellular] + pmet_HMR_1121 [endoplasmic reticulum] -> 12-oxo-c-LTB3 [endoplasmic reticulum]
   Genes: MGST3

162. (No8)
   2.0276e-07 prot_P78417 [extracellular] + pmet_HMR_1121 [endoplasmic reticulum] -> 12-oxo-c-LTB3 [endoplasmic reticulum]
   Genes: GSTO1

163. (No9)
   2.0276e-07 prot_Q03013 [extracellular] + pmet_HMR_1121 [endoplasmic reticulum] -> 12-oxo-c-LTB3 [endoplasmic reticulum]
   Genes: GSTM4

164. (No10)
   2.0276e-07 prot_O15217 [extracellular] + pmet_HMR_1121 [endoplasmic reticulum] -> 12-oxo-c-LTB3 [endoplasmic reticulum]
   Genes: GSTA4

165. (No11)
   2.0276e-07 prot_Q9Y2Q3 [extracellular] + pmet_HMR_1121 [endoplasmic reticulum] -> 12-oxo-c-LTB3 [endoplasmic reticulum]
   Genes: GSTK1

166. (No12)
   2.0276e-07 prot_P28161 [extracellular] + pmet_HMR_1121 [endoplasmic reticulum] -> 12-oxo-c-LTB3 [endoplasmic reticulum]
   Genes: GSTM2

167. (No2)
   1.1292e-06 prot_O75828 [extracellular] + pmet_HMR_1103 [endoplasmic reticulum] -> 12-keto-LTB4 [endoplasmic reticulum] + H+ [endoplasmic reticulum] + NADH [endoplasmic reticulum]
   Genes: CBR3

168. (arm)
   leukotriene B4 + NADP+ -> pmet_HMR_1105  (peroxisome)
   Genes: DHRS4 or CBR3

169. (No1)
   1.1431e-06 prot_Q9BTZ2 [extracellular] + pmet_HMR_1105 [peroxisome] -> 12-keto-LTB4 [peroxisome] + H+ [peroxisome] + NADPH [peroxisome]
   Genes: DHRS4

170. (arm)
   12-keto-LTB4 + GSH -> pmet_HMR_1122  (peroxisome)
   Genes: MGST1 or GSTO2 or GSTP1 or MGST2 or GSTZ1 or GSTM1 or MGST3 or GSTO1 or GSTM4 or GSTA4 or GSTK1 or GSTM2

171. (No1)
   2.0276e-07 prot_P10620 [extracellular] + pmet_HMR_1122 [peroxisome] -> 12-oxo-c-LTB3 [peroxisome]
   Genes: MGST1

172. (reversible) (arm)
   12-oxo-c-LTB3 -> pmet_HMR_1122_REV  (peroxisome)
   Genes: MGST1 or GSTO2 or GSTP1 or MGST2 or GSTZ1 or GSTM1 or MGST3 or GSTO1 or GSTM4 or GSTA4 or GSTK1 or GSTM2

173. (reversible) (No1)
   2.8935e-08 prot_P10620 [extracellular] + pmet_HMR_1122_REV [peroxisome] -> 12-keto-LTB4 [peroxisome] + GSH [peroxisome]
   Genes: MGST1

174. (No1)
   12-keto-LTB4 [peroxisome] + H+ [peroxisome] + NADH [peroxisome] + 3.7037e-06 prot_Q14914 [extracellular] -> 10,11-dihydro-12-oxo-LTB4 [peroxisome] + NAD+ [peroxisome]
   Genes: PTGR1

175. (arm)
   10,11-dihydro-12-oxo-LTB4 + H+ + NADPH -> pmet_HMR_1233  (peroxisome)
   Genes: DHRS4 or CBR3

176. (No1)
   1.5518e-06 prot_Q9BTZ2 [extracellular] + pmet_HMR_1233 [peroxisome] -> 10,11-dihydro-LTB4 [peroxisome] + NADP+ [peroxisome]
   Genes: DHRS4

177. (reversible) (arm)
   10,11-dihydro-LTB4 + ATP + CoA -> pmet_HMR_1266_REV  (peroxisome)
   Genes: ACSL4 or ACSL3 or SLC27A2 or ACSL1 or ACSL5

178. (reversible) (No1)
   0.0095785 prot_O60488 [extracellular] + pmet_HMR_1266_REV [peroxisome] -> 10,11-dihydro-LTB4-CoA [peroxisome] + AMP [peroxisome] + PPi [peroxisome]
   Genes: ACSL4

179. (arm)
   10,11-dihydro-LTB4-CoA + AMP + PPi -> pmet_HMR_1266  (peroxisome)
   Genes: ACSL4 or ACSL3 or SLC27A2 or ACSL1 or ACSL5

180. (No1)
   0.00023148 prot_O60488 [extracellular] + pmet_HMR_1266 [peroxisome] -> 10,11-dihydro-LTB4 [peroxisome] + ATP [peroxisome] + CoA [peroxisome]
   Genes: ACSL4

181. (No2)
   0.00023148 prot_O95573 [extracellular] + pmet_HMR_1266 [peroxisome] -> 10,11-dihydro-LTB4 [peroxisome] + ATP [peroxisome] + CoA [peroxisome]
   Genes: ACSL3

182. (No3)
   0.00023148 prot_O14975 [extracellular] + pmet_HMR_1266 [peroxisome] -> 10,11-dihydro-LTB4 [peroxisome] + ATP [peroxisome] + CoA [peroxisome]
   Genes: SLC27A2

183. (No4)
   0.00023148 prot_P33121 [extracellular] + pmet_HMR_1266 [peroxisome] -> 10,11-dihydro-LTB4 [peroxisome] + ATP [peroxisome] + CoA [peroxisome]
   Genes: ACSL1

184. (No5)
   0.00023148 prot_Q9ULC5 [extracellular] + pmet_HMR_1266 [peroxisome] -> 10,11-dihydro-LTB4 [peroxisome] + ATP [peroxisome] + CoA [peroxisome]
   Genes: ACSL5

185. (arm)
   10,11-dihydro-LTB4-CoA + O2 -> pmet_HMR_1271  (peroxisome)
   Genes: ACOX3 or ACOX1

186. (No1)
   12.8601 prot_O15254 [extracellular] + pmet_HMR_1271 [peroxisome] -> 5(S),12(R)-dihydroxy-eicosa-2,8-trans-6,14-cis-tetraenoyl-CoA [peroxisome] + H2O2 [peroxisome]
   Genes: ACOX3

187. (No1)
   5(S),12(R)-dihydroxy-eicosa-2,8-trans-6,14-cis-tetraenoyl-CoA [peroxisome] + H2O [peroxisome] + 1.5288e-07 prot_P40939 [extracellular] + 1.5288e-07 prot_Q08426 [extracellular] + 1.5288e-07 prot_O75521 [extracellular] + 1.5288e-07 prot_P42126 [extracellular] -> 3(S),5(S),12(R)-trihydroxy-eicosa-8-trans-6,14-cis-trienoyl-CoA [peroxisome]
   Genes: HADHA and EHHADH and ECI1 and ECI2

188. (No1)
   3(S),5(S),12(R)-trihydroxy-eicosa-8-trans-6,14-cis-trienoyl-CoA [peroxisome] + NAD+ [peroxisome] + 1.5288e-07 prot_Q08426 [extracellular] + 1.5288e-07 prot_P09110 [extracellular] + 1.5288e-07 prot_P51659 [extracellular] -> 3-oxo-5(S),12(R)-dihydroxy-eicosa-8-trans-6,14-cis-trienoyl-CoA [peroxisome] + H+ [peroxisome] + NADH [peroxisome]
   Genes: ACAA1 and EHHADH and HSD17B4

189. (No1)
   3-oxo-5(S),12(R)-dihydroxy-eicosa-8-trans-6,14-cis-trienoyl-CoA [peroxisome] + CoA [peroxisome] + 1.8769e-05 prot_P09110 [extracellular] + 1.8769e-05 prot_Q9ULV0 [extracellular] -> 3(S),10(R)-OH-octadeca-6-trans-4,12-cis-trienoyl-CoA [peroxisome] + acetyl-CoA [peroxisome]
   Genes: ACAA1 and MYO5B

190. (arm)
   3(S),10(R)-OH-octadeca-6-trans-4,12-cis-trienoyl-CoA + H2O -> pmet_HMR_1279  (peroxisome)
   Genes: ACOT7 or ACOT2 or ACOT1

191. (No1)
   8.4175e-07 prot_O00154 [extracellular] + pmet_HMR_1279 [peroxisome] -> 3(S),10(R)-OH-octadeca-6-trans-4,12-cis-trienoate [peroxisome] + CoA [peroxisome] + H+ [peroxisome]
   Genes: ACOT7

192. (No2)
   8.4175e-07 prot_P49753 [extracellular] + pmet_HMR_1279 [peroxisome] -> 3(S),10(R)-OH-octadeca-6-trans-4,12-cis-trienoate [peroxisome] + CoA [peroxisome] + H+ [peroxisome]
   Genes: ACOT2

193. (No3)
   8.4175e-07 prot_Q86TX2 [extracellular] + pmet_HMR_1279 [peroxisome] -> 3(S),10(R)-OH-octadeca-6-trans-4,12-cis-trienoate [peroxisome] + CoA [peroxisome] + H+ [peroxisome]
   Genes: ACOT1

194. (No2)
   12.8601 prot_Q15067 [extracellular] + pmet_HMR_1271 [peroxisome] -> 5(S),12(R)-dihydroxy-eicosa-2,8-trans-6,14-cis-tetraenoyl-CoA [peroxisome] + H2O2 [peroxisome]
   Genes: ACOX1

195. (reversible) (No2)
   0.0095785 prot_O95573 [extracellular] + pmet_HMR_1266_REV [peroxisome] -> 10,11-dihydro-LTB4-CoA [peroxisome] + AMP [peroxisome] + PPi [peroxisome]
   Genes: ACSL3

196. (reversible) (No3)
   0.0095785 prot_O14975 [extracellular] + pmet_HMR_1266_REV [peroxisome] -> 10,11-dihydro-LTB4-CoA [peroxisome] + AMP [peroxisome] + PPi [peroxisome]
   Genes: SLC27A2

197. (reversible) (No4)
   0.0095785 prot_P33121 [extracellular] + pmet_HMR_1266_REV [peroxisome] -> 10,11-dihydro-LTB4-CoA [peroxisome] + AMP [peroxisome] + PPi [peroxisome]
   Genes: ACSL1

198. (reversible) (No5)
   0.0095785 prot_Q9ULC5 [extracellular] + pmet_HMR_1266_REV [peroxisome] -> 10,11-dihydro-LTB4-CoA [peroxisome] + AMP [peroxisome] + PPi [peroxisome]
   Genes: ACSL5

199. (No2)
   1.5518e-06 prot_O75828 [extracellular] + pmet_HMR_1233 [peroxisome] -> 10,11-dihydro-LTB4 [peroxisome] + NADP+ [peroxisome]
   Genes: CBR3

200. (reversible) (arm)
   10,11-dihydro-12-oxo-LTB4 + H+ + NADPH -> pmet_HMR_1282_REV  (peroxisome)
   Genes: DHRS4 or CBR3

201. (reversible) (No1)
   1.5518e-06 prot_Q9BTZ2 [extracellular] + pmet_HMR_1282_REV [peroxisome] -> 10,11-dihydro-12-epi-LTB4 [peroxisome] + NADP+ [peroxisome]
   Genes: DHRS4

202. (arm)
   10,11-dihydro-12-epi-LTB4 + NADP+ -> pmet_HMR_1282  (peroxisome)
   Genes: DHRS4 or CBR3

203. (No1)
   1.1431e-06 prot_Q9BTZ2 [extracellular] + pmet_HMR_1282 [peroxisome] -> 10,11-dihydro-12-oxo-LTB4 [peroxisome] + H+ [peroxisome] + NADPH [peroxisome]
   Genes: DHRS4

204. (No2)
   1.1431e-06 prot_O75828 [extracellular] + pmet_HMR_1282 [peroxisome] -> 10,11-dihydro-12-oxo-LTB4 [peroxisome] + H+ [peroxisome] + NADPH [peroxisome]
   Genes: CBR3

205. (reversible) (No2)
   1.5518e-06 prot_O75828 [extracellular] + pmet_HMR_1282_REV [peroxisome] -> 10,11-dihydro-12-epi-LTB4 [peroxisome] + NADP+ [peroxisome]
   Genes: CBR3

206. (reversible) (No2)
   2.8935e-08 prot_Q9H4Y5 [extracellular] + pmet_HMR_1122_REV [peroxisome] -> 12-keto-LTB4 [peroxisome] + GSH [peroxisome]
   Genes: GSTO2

207. (reversible) (No3)
   2.8935e-08 prot_P09211 [extracellular] + pmet_HMR_1122_REV [peroxisome] -> 12-keto-LTB4 [peroxisome] + GSH [peroxisome]
   Genes: GSTP1

Subsystem: Leukotriene metabolism